Path2Models BMID000000140341: Synthesis and degradation of ketone bodies
Organism: Yersinia pestis biovar Microtus str. 91001
1 reaction and 1 gene.
The model assigns no subsystems; reactions are grouped by the KEGG pathway of their KEGG reaction, so a group may be only a fragment of its pathway. Arrows are two-way because the pipeline did not curate directions.

1. acetyl-CoA:acetoacetyl-CoA C-acetyltransferase (thioester-hydrolysing, carboxymethyl-forming) (MNXR2982_i), EC 2.3.3.10, 4.1.3.5
   H(+) + CoA + (3S)-3-hydroxy-3-methylglutaryl-CoA(5-) ⇌ acetoacetyl-CoA(4-) + H2O + acetyl-CoA(4-)  (intracellular)
   Genes: YP_1349
   KEGG R01978